Organism: Saccharomyces cerevisiae
Category: Metabolite Pathway / Metabolic

## Summary
The biosynthesis of cardiolipin (CL) begins in the endoplasmic reticulum. Glycerone phosphate interacts with an NADPH resulting in the release of NADP and glycerol 3-phosphate. Glycerol 3-phosphate reacts with glycerol-3-phosphate O-acyltransferase resulting in the release of 1-acyl-sn-glycerol 3-phosphate (lysophosphatidic acid or LysoPA). The resulting compound reacts with an acyl-CoA via lysophosphatidate acyltransferase, resulting in the release of a phosphatidic acid (PA or 1,2-diacyl-sn-glycerol 3-phosphate). Phosphatidic acid is transported to the mitochondrial outer membrane. Once in, it gets transported into the mitochondrial inner membrane. The phosphatidic acid reacts with cytidine triphosphate through a phosphatidate cytidyltransferase resulting in the release of a CDP-diacylglycerol (CDP-DG). The resulting compound reacts with a glycerol 3-phosphate through a CDP-diacylglycerol-glycerol-3-phosphate 3-phosphatidyltransferase resulting in the release of cytidine monophosphate and phosphatidylglycerophosphate (PGP). PGP reacts with phosphatidylglycerophosphatase GEP4 resulting in the release of phosphatidylglycerol (PG). PG reacts with a CDP-DG through a cardiolipin synthase resulting in the release of CL and cytidine monophosphate. Cardiolipin remodelling begins with the removal of an acyl chain to form 1-monolysocardiolipin (1-MLCL) via the lipase Cld1p. This is followed by the enzyme Taz1p transferring an acyl chain from a phospholipid (e.g. phosphatidylcholine) to reform cardiolipin.

## Proteins
Glycerol-3-phosphate O-acyltransferase 2 (GPT2, P36148); Glycerol-3-phosphate O-acyltransferase 1 (SCT1, P32784); acyl-CoA:lyso-phospholipid acyltransferase (ALE1, Q08548); Probable 1-acyl-sn-glycerol-3-phosphate acyltransferase (SLC1, P33333); Lipase 4 (TGL4, P36165); Lysophosphatidic acid:oleoyl-CoA acyltransferase 1 (LOA1, Q06508); Lipase 5 (TGL5, Q12043); CDP-diacylglycerol--glycerol-3-phosphate 3-phosphatidyltransferase (PGS1, P25578); Phosphatidate cytidylyltransferase, mitochondrial (TAM41, P53230); Phosphatidylglycerophosphatase GEP4, mitochondrial (GEP4, P38812); Protein UPS1, mitochondrial (UPS1, Q05776); Mitochondrial distribution and morphology protein 34 (MDM34, P53083); Phosphatidate cytidylyltransferase (CDS1, P38221); Mitochondrial distribution and morphology protein 35 (MDM35, O60200); Maintenance of mitochondrial morphology protein 1 (MMM1, P41800); Mitochondrial distribution and morphology protein 10 (MDM10, P18409); Mitochondrial distribution and morphology protein 12 (MDM12, Q92328); Cardiolipin synthase (CMP-forming) (CRD1, Q07560); lipase Cldp1 (CENPK1137D_3078, N1P9W4); transacylase Taz1p (CENPK1137D_1833, N1NWI7)

## Metabolites
(2E)-Hexadecenoyl-CoA; 1-MLCL(0:0/16:0/16:0/16:0); 1-palmitoylglycerol 3-phosphate; 2-MLCL(16:0/16:0/16:0/0:0); CDP-DG(14:1(11Z)/16:1(9Z)); CDP-DG(16:1(9Z)/24:1(9Z)); CL(14:1(11Z)/16:1(9Z)/16:1(9Z)/24:1(9Z)); Coenzyme A; Cytidine monophosphate; Cytidine triphosphate; Glycerol 3-phosphate; Glycerone phosphate; Hydrogen Ion; NADP; NADPH; PA(14:1(11Z)/16:1(9Z)); PG(14:1(11Z)/16:1(9Z)); PGP(14:1(11Z)/16:1(9Z)); Palmityl-CoA; Phosphate; Pyrophosphate; Water

## Reactions and transport
1. Hydrogen Ion + Glycerone phosphate + NADPH => NADP + Glycerol 3-phosphate
2. (2E)-Hexadecenoyl-CoA + Glycerol 3-phosphate => Coenzyme A + 1-palmitoylglycerol 3-phosphate; catalyst: Glycerol-3-phosphate O-acyltransferase (GPT2, SCT1)
3. Palmityl-CoA + 1-palmitoylglycerol 3-phosphate => Coenzyme A + PA(14:1(11Z)/16:1(9Z)); catalyst: oleoyl-CoA: lysophosphatidate acyltransferase (LOA1, ALE1, TGL4, SLC1, TGL5)
4. Transport: PA(14:1(11Z)/16:1(9Z)) [Mitochondrial Outer Membrane] => PA(14:1(11Z)/16:1(9Z)) [Inner Membrane]; transporter: Ups1/Mdm35p heterodimer (UPS1, MDM35)
5. Transport: PA(14:1(11Z)/16:1(9Z)) [Endoplasmic Reticulum] => PA(14:1(11Z)/16:1(9Z)) [Mitochondrial Outer Membrane]; transporter: ERMES COMPLEX (MMM1, MDM12, MDM10, MDM34)
6. Cytidine triphosphate + Hydrogen Ion + PA(14:1(11Z)/16:1(9Z)) => CDP-DG(14:1(11Z)/16:1(9Z)) + Pyrophosphate; catalyst: Phosphatidate cytidylyltransferase (CDS1, TAM41); EC 2.7.7.41
7. CDP-DG(14:1(11Z)/16:1(9Z)) + Glycerol 3-phosphate => Cytidine monophosphate + Hydrogen Ion + PGP(14:1(11Z)/16:1(9Z)); catalyst: CDP-diacylglycerol--glycerol-3-phosphate 3-phosphatidyltransferase (PGS1); EC 2.7.8.5
8. Water + PGP(14:1(11Z)/16:1(9Z)) => PG(14:1(11Z)/16:1(9Z)) + Phosphate; catalyst: Phosphatidylglycerophosphatase GEP4, mitochondrial (GEP4); EC 3.1.3.27
9. PG(14:1(11Z)/16:1(9Z)) + CDP-DG(16:1(9Z)/24:1(9Z)) => Cytidine monophosphate + CL(14:1(11Z)/16:1(9Z)/16:1(9Z)/24:1(9Z)) + Hydrogen Ion; catalyst: Cardiolipin synthase (CMP-forming) (CRD1); EC 2.7.8.41
10. CL(14:1(11Z)/16:1(9Z)/16:1(9Z)/24:1(9Z)) => CL(14:1(11Z)/16:1(9Z)/16:1(9Z)/24:1(9Z)) (the change is not specified)
11. CL(14:1(11Z)/16:1(9Z)/16:1(9Z)/24:1(9Z)) => 1-MLCL(0:0/16:0/16:0/16:0); catalyst: lipase Cldp1 (CENPK1137D_3078)
12. 1-MLCL(0:0/16:0/16:0/16:0) => 2-MLCL(16:0/16:0/16:0/0:0)
13. 2-MLCL(16:0/16:0/16:0/0:0) => 2-MLCL(16:0/16:0/16:0/0:0) (the change is not specified)
14. 2-MLCL(16:0/16:0/16:0/0:0) => CL(14:1(11Z)/16:1(9Z)/16:1(9Z)/24:1(9Z)); catalyst: transacylase Taz1p (CENPK1137D_1833)

## References
PMID 8196651, PMID 7961476, PMID 15210723, PMID 7476212, PMID 8789261, PMID 9169874, PMID 11544256, PMID 8196765, PMID 24374639, PMID 7608137, PMID 1332308, PMID 8972579, PMID 8203164

Pathway: Cardiolipin Biosynthesis CL(14:1(11Z)/16:1(9Z)/16:1(9Z)/24:1(9Z)) (SMP0009323, PW010181)